Fatty acid synthesis in Pseudomonas aeruginosa E2 (part 2 of 2)
Subsystem of AGORA2 Pseudomonas aeruginosa E2, a genome-scale metabolic model of Pseudomonas aeruginosa E2, version 2.01. It holds 144 reactions and 61 genes.
Reactions are grouped by the subsystem they have in other AGORA2 strains.

80. C160 Fatty Acid Activation, EC 6.2.1.3
   ATP + Coenzyme A + Hexadecanoate (n-C16:0) => AMP + Palmitoyl-CoA (n-C16:0CoA) + Diphosphate  (cytoplasm)
   Genes: WP_003143442.1 or P998_RS15370 or WP_003103012.1 or P998_RS08680 or P998_RS16190 or P998_RS16045 or P998_RS15125 or P998_RS20290 or P998_RS13500 or P998_RS11465 or P998_RS11460 or P998_RS16185 or WP_003091643.1

81. acyl-CoA dehydrogenase (hexadecanoyl-CoA), EC 1.3.3.6, 1.3.8.7, 1.3.8.8
   Flavin adenine dinucleotide oxidized + Palmitoyl-CoA (n-C16:0CoA) <=> Flavin adenine dinucleotide reduced + trans-Hexadec-2-enoyl-CoA  (cytoplasm)
   Genes: P998_RS16970

82. acyl-CoA dehydrogenase (hexadecanoyl-CoA), irreversible, EC 1.3.8.7, 1.3.8.8
   proton + trans-Hexadec-2-enoyl-CoA + Nicotinamide adenine dinucleotide - reduced => Nicotinamide adenine dinucleotide + Palmitoyl-CoA (n-C16:0CoA)  (cytoplasm)
   Genes: P998_RS15060 or P998_RS16540 or P998_RS20705 or P998_RS18265 or P998_RS13900

83. 3-hydroxyacyl-CoA dehydratase (3-hydroxyhexadecanoyl-CoA), EC 4.2.1.17
   (S)-3-Hydroxyhexadecanoyl-CoA <=> Water + trans-Hexadec-2-enoyl-CoA  (cytoplasm)
   Genes: WP_003104155.1 or WP_003146320.1 or WP_003087972.1 or WP_003114421.1 or P998_RS14160 or WP_003091874.1 or P998_RS27590 or WP_003144826.1 or WP_003143706.1 or WP_003145551.1 or P998_RS32050 or WP_009876903.1 or P998_RS12885 or WP_003101155.1 or WP_003085498.1 or P998_RS26505 or WP_003087759.1 or P998_RS10805 or WP_003114169.1 or P998_RS13760

84. Fatty-Acid- Coenzyme A Ligase (Hexadecenoate)
   ATP + Coenzyme A + Hexadecenoate (n-C16:1) <=> AMP + Hexadecenoyl-CoA (n-C16:1CoA) + Diphosphate  (cytoplasm)
   Genes: WP_003143442.1 or P998_RS15370 or WP_003103012.1 or P998_RS08680 or P998_RS15125 or P998_RS16190 or P998_RS16045 or P998_RS20290 or P998_RS13500 or P998_RS11460 or P998_RS11465 or P998_RS16185 or WP_003091643.1

85. C180 Fatty Acid Activation, EC 6.2.1.3
   ATP + Coenzyme A + octadecanoate (n-C18:0) => AMP + Diphosphate + Stearoyl-CoA (n-C18:0CoA)  (cytoplasm)
   Genes: P998_RS16185 or WP_003091643.1 or P998_RS20290 or P998_RS13500 or P998_RS11465 or P998_RS11460 or WP_003103012.1 or P998_RS08680 or P998_RS15125 or P998_RS16190 or P998_RS16045 or WP_003143442.1 or P998_RS15370

86. C181 Fatty Acid Activation, EC 6.2.1.3
   ATP + Coenzyme A + octadecenoate (n-C18:1) => AMP + Octadecenoyl-CoA (n-C18:1CoA) + Diphosphate  (cytoplasm)
   Genes: P998_RS16185 or WP_003091643.1 or P998_RS20290 or P998_RS11465 or P998_RS11460 or P998_RS13500 or WP_003103012.1 or P998_RS08680 or P998_RS16190 or P998_RS16045 or P998_RS15125 or WP_003143442.1 or P998_RS15370

87. fatty-acid--CoA ligase (ANTEISO15), EC 6.2.1.3
   ATP + Coenzyme A + Fatty acid (Anteiso-C15:0) <=> fa4coa,Anteiso-C15:0 CoA Anteisopentadecanoyl-CoA + AMP + Diphosphate  (cytoplasm)
   Genes: P998_RS08680 or P998_RS15125 or P998_RS16190 or P998_RS16045 or WP_003103012.1 or P998_RS15370 or WP_003143442.1 or WP_003091643.1 or P998_RS16185 or P998_RS11460 or P998_RS20290 or P998_RS13500 or P998_RS11465

88. fatty-acid--CoA ligase (ANTEISO17), EC 6.2.1.3
   ATP + Coenzyme A + Fatty acid (Anteiso-C17:0) <=> fa12coa,Anteiso-C17:0 CoA Anteisoheptadecanoyl-CoA + AMP + Diphosphate  (cytoplasm)
   Genes: WP_003103012.1 or P998_RS08680 or P998_RS15125 or P998_RS16190 or P998_RS16045 or WP_003143442.1 or P998_RS15370 or P998_RS16185 or WP_003091643.1 or P998_RS20290 or P998_RS11460 or P998_RS11465 or P998_RS13500

89. fatty-acid--CoA ligase (ISO14), EC 6.2.1.3
   ATP + Coenzyme A + Fatty acid (Iso-C14:0) <=> AMP + fa1coa,Iso-C14:0 CoA Isotetradecanoyl-CoA + Diphosphate  (cytoplasm)
   Genes: P998_RS20290 or P998_RS11460 or P998_RS11465 or P998_RS13500 or WP_003091643.1 or P998_RS16185 or P998_RS15370 or WP_003143442.1 or P998_RS08680 or P998_RS16190 or P998_RS16045 or P998_RS15125 or WP_003103012.1

90. fatty-acid--CoA ligase (ISO15), EC 6.2.1.3
   ATP + Coenzyme A + Fatty acid (Iso-C15:0) <=> AMP + fa3coa,Iso-C15:0 CoA Isopentadecanoyl-CoA + Diphosphate  (cytoplasm)
   Genes: P998_RS13500 or P998_RS20290 or P998_RS11460 or P998_RS11465 or P998_RS16185 or WP_003091643.1 or WP_003143442.1 or P998_RS15370 or WP_003103012.1 or P998_RS16045 or P998_RS16190 or P998_RS15125 or P998_RS08680

91. fatty-acid--CoA ligase (ISO16), EC 6.2.1.3
   ATP + Coenzyme A + Fatty acid (iso-C16:0) <=> AMP + fa6coa,Iso-C16:0 CoA Isohexadecanoyl-CoA + Diphosphate  (cytoplasm)
   Genes: WP_003091643.1 or P998_RS16185 or P998_RS20290 or P998_RS13500 or P998_RS11460 or P998_RS11465 or P998_RS08680 or P998_RS16190 or P998_RS16045 or P998_RS15125 or WP_003103012.1 or P998_RS15370 or WP_003143442.1

92. fatty-acid--CoA ligase (ISO17), EC 6.2.1.3
   ATP + Coenzyme A + Fatty acid (Iso-C17:0) <=> AMP + fa11coa, Iso-C17:0 CoA Isoheptadecanoyl-CoA + Diphosphate  (cytoplasm)
   Genes: P998_RS13500 or P998_RS20290 or P998_RS11460 or P998_RS11465 or WP_003091643.1 or P998_RS16185 or P998_RS15370 or WP_003143442.1 or P998_RS16045 or P998_RS16190 or P998_RS15125 or P998_RS08680 or WP_003103012.1

93. fatty-acid-CoA ligase (isobutyrate), EC 6.2.1.3
   ATP + Coenzyme A + Isobutyrate, 2-Methylpropanoate => AMP + isobutyryl-CoA(4-) + Diphosphate  (cytoplasm)

94. fatty-acid-CoA ligase (isovalerate), EC 6.2.1.3
   ATP + Coenzyme A + Isovalerate, 3-Methylbutanoate => AMP + Isovaleryl-CoA + Diphosphate  (cytoplasm)

95. 3-hydroxyacyl-CoA dehydrogenase (acetoacetyl-CoA), EC 1.1.1.35
   Acetoacetyl-CoA + proton + Nicotinamide adenine dinucleotide - reduced <=> (S)-3-hydroxybutanoyl-CoA(4-) + Nicotinamide adenine dinucleotide  (cytoplasm)
   Genes: ((P998_RS24670 or P998_RS19680) and (WP_003143274.1 or WP_003146525.1 or P998_RS34105 or WP_003122887.1 or P998_RS15385 or P998_RS20235 or P998_RS12885 or WP_003123194.1 or WP_003100703.1 or P998_RS19680 or P998_RS27590)) or WP_003122887.1 or P998_RS34105 or WP_003146525.1 or WP_003143274.1 or P998_RS12885 or P998_RS15385 or P998_RS20235 or WP_003123194.1 or P998_RS27590 or P998_RS19680 or WP_003100703.1

96. 3-hydroxyacyl-CoA dehydratase (3-hydroxybutanoyl-CoA), EC 4.2.1.17
   (S)-3-hydroxybutanoyl-CoA(4-) <=> crotonoyl-CoA(4-) + Water  (cytoplasm)
   Genes: WP_003104155.1 or WP_003146320.1 or WP_003087972.1 or WP_003114421.1 or P998_RS14160 or WP_003091874.1 or P998_RS27590 or WP_003144826.1 or WP_003143706.1 or P998_RS32050 or WP_003145551.1 or WP_009876903.1 or P998_RS12885 or WP_003101155.1 or WP_003085498.1 or P998_RS26505 or WP_003087759.1 or P998_RS10805 or WP_003114169.1 or P998_RS13760

97. 3-hydroxyacyl-CoA dehydrogenase (3-oxohexanoyl-CoA), EC 1.1.1.35
   3-Oxohexanoyl-CoA + proton + Nicotinamide adenine dinucleotide - reduced <=> (S)-3-Hydroxyhexanoyl-CoA + Nicotinamide adenine dinucleotide  (cytoplasm)
   Genes: ((P998_RS24670 or P998_RS19680) and (WP_003123194.1 or WP_003100703.1 or P998_RS19680 or P998_RS27590 or WP_003143274.1 or WP_003146525.1 or P998_RS34105 or WP_003122887.1 or P998_RS20235 or P998_RS15385 or P998_RS12885)) or WP_003123194.1 or WP_003100703.1 or P998_RS19680 or P998_RS27590 or WP_003143274.1 or WP_003146525.1 or P998_RS34105 or WP_003122887.1 or P998_RS15385 or P998_RS20235 or P998_RS12885

98. 3-hydroxyacyl-CoA dehydrogenase (3-oxooctanoyl-CoA), EC 1.1.1.35
   3-Oxooctanoyl-CoA + proton + Nicotinamide adenine dinucleotide - reduced <=> (S)-3-Hydroxyoctanoyl-CoA + Nicotinamide adenine dinucleotide  (cytoplasm)
   Genes: ((WP_003143274.1 or WP_003146525.1 or P998_RS34105 or WP_003122887.1 or P998_RS15385 or P998_RS20235 or P998_RS12885 or WP_003123194.1 or WP_003100703.1 or P998_RS19680 or P998_RS27590) and (P998_RS24670 or P998_RS19680)) or P998_RS34105 or WP_003122887.1 or WP_003143274.1 or WP_003146525.1 or P998_RS12885 or P998_RS15385 or P998_RS20235 or WP_003123194.1 or P998_RS19680 or P998_RS27590 or WP_003100703.1

99. 3-hydroxyacyl-CoA dehydratase (3-hydroxyoctanoyl-CoA), EC 4.2.1.17
   (S)-3-Hydroxyoctanoyl-CoA <=> Water + trans-Oct-2-enoyl-CoA  (cytoplasm)
   Genes: WP_003101155.1 or P998_RS12885 or WP_003085498.1 or P998_RS26505 or WP_003087759.1 or P998_RS10805 or WP_003114169.1 or P998_RS13760 or WP_003104155.1 or WP_003146320.1 or WP_003087972.1 or WP_003114421.1 or P998_RS14160 or WP_003091874.1 or P998_RS27590 or WP_003144826.1 or WP_003143706.1 or WP_003145551.1 or P998_RS32050 or WP_009876903.1

100. acyl-CoA dehydrogenase (octanoyl-CoA), EC 1.3.3.6, 1.3.8.7, 1.3.8.8
   Flavin adenine dinucleotide oxidized + Octanoyl-CoA (n-C8:0CoA) <=> Flavin adenine dinucleotide reduced + trans-Oct-2-enoyl-CoA  (cytoplasm)
   Genes: P998_RS16970

101. acyl-CoA dehydrogenase (octanoyl-CoA), reversed, EC 1.3.8.7, 1.3.8.8
   proton + Nicotinamide adenine dinucleotide - reduced + trans-Oct-2-enoyl-CoA => Nicotinamide adenine dinucleotide + Octanoyl-CoA (n-C8:0CoA)  (cytoplasm)
   Genes: P998_RS13900 or P998_RS15060 or P998_RS20705 or P998_RS18265 or P998_RS16540

102. 3-hydroxyacyl-CoA dehydrogenase (3-oxodecanoyl-CoA), EC 1.1.1.35
   3-Oxodecanoyl-CoA + proton + Nicotinamide adenine dinucleotide - reduced <=> (S)-3-Hydroxydecanoyl-CoA + Nicotinamide adenine dinucleotide  (cytoplasm)
   Genes: ((WP_003123194.1 or WP_003100703.1 or P998_RS19680 or P998_RS27590 or WP_003143274.1 or WP_003146525.1 or P998_RS34105 or WP_003122887.1 or P998_RS15385 or P998_RS20235 or P998_RS12885) and (P998_RS19680 or P998_RS24670)) or WP_003143274.1 or WP_003146525.1 or WP_003122887.1 or P998_RS34105 or P998_RS15385 or P998_RS20235 or P998_RS12885 or WP_003123194.1 or WP_003100703.1 or P998_RS19680 or P998_RS27590

103. 3-hydroxyacyl-CoA dehydratase (3-hydroxydecanoyl-CoA), EC 4.2.1.17
   (S)-3-Hydroxydecanoyl-CoA <=> trans-Dec-2-enoyl-CoA + Water  (cytoplasm)
   Genes: WP_003085498.1 or WP_003087759.1 or P998_RS26505 or P998_RS12885 or WP_003101155.1 or P998_RS13760 or P998_RS10805 or WP_003114169.1 or P998_RS14160 or WP_003104155.1 or WP_003087972.1 or WP_003114421.1 or WP_003146320.1 or P998_RS32050 or WP_003145551.1 or WP_009876903.1 or P998_RS27590 or WP_003091874.1 or WP_003143706.1 or WP_003144826.1

104. acyl-CoA dehydrogenase (decanoyl-CoA), EC 1.3.99.3
   Decanoyl-CoA (n-C10:0CoA) + Flavin adenine dinucleotide oxidized <=> trans-Dec-2-enoyl-CoA + Flavin adenine dinucleotide reduced  (cytoplasm)
   Genes: P998_RS16970

105. acyl-CoA dehydrogenase (decanoyl-CoA), reversed, EC 1.3.8.7, 1.3.8.8
   trans-Dec-2-enoyl-CoA + proton + Nicotinamide adenine dinucleotide - reduced => Decanoyl-CoA (n-C10:0CoA) + Nicotinamide adenine dinucleotide  (cytoplasm)
   Genes: P998_RS20705 or P998_RS18265 or P998_RS16540 or P998_RS15060 or P998_RS13900

106. 3-hydroxyacyl-CoA dehydrogenase (3-oxododecanoyl-CoA), EC 1.1.1.35
   3-Oxododecanoyl-CoA + proton + Nicotinamide adenine dinucleotide - reduced <=> (S)-3-Hydroxydodecanoyl-CoA + Nicotinamide adenine dinucleotide  (cytoplasm)
   Genes: ((P998_RS12885 or P998_RS20235 or P998_RS15385 or P998_RS34105 or WP_003122887.1 or WP_003143274.1 or WP_003146525.1 or P998_RS19680 or P998_RS27590 or WP_003100703.1 or WP_003123194.1) and (P998_RS19680 or P998_RS24670)) or P998_RS19680 or P998_RS27590 or WP_003100703.1 or WP_003123194.1 or P998_RS12885 or P998_RS15385 or P998_RS20235 or P998_RS34105 or WP_003122887.1 or WP_003143274.1 or WP_003146525.1

107. 3-hydroxyacyl-CoA dehydratase (3-hydroxydodecanoyl-CoA), EC 4.2.1.17
   (S)-3-Hydroxydodecanoyl-CoA <=> trans-Dodec-2-enoyl-CoA + Water  (cytoplasm)
   Genes: P998_RS10805 or WP_003114169.1 or P998_RS13760 or P998_RS12885 or WP_003101155.1 or WP_003085498.1 or WP_003087759.1 or P998_RS26505 or P998_RS27590 or WP_003091874.1 or WP_003143706.1 or WP_003144826.1 or WP_003145551.1 or P998_RS32050 or WP_009876903.1 or WP_003104155.1 or WP_003087972.1 or WP_003114421.1 or WP_003146320.1 or P998_RS14160

108. acyl-CoA dehydrogenase (dodecanoyl-CoA), EC 1.3.3.6, 1.3.8.7, 1.3.8.8
   Dodecanoyl-CoA (n-C12:0CoA) + Flavin adenine dinucleotide oxidized <=> trans-Dodec-2-enoyl-CoA + Flavin adenine dinucleotide reduced  (cytoplasm)
   Genes: P998_RS16970

109. acyl-CoA dehydrogenase (dodecanoyl-CoA), reversed, EC 1.3.8.7, 1.3.8.8
   trans-Dodec-2-enoyl-CoA + proton + Nicotinamide adenine dinucleotide - reduced => Dodecanoyl-CoA (n-C12:0CoA) + Nicotinamide adenine dinucleotide  (cytoplasm)
   Genes: P998_RS15060 or P998_RS20705 or P998_RS16540 or P998_RS18265 or P998_RS13900

110. 3-hydroxyacyl-CoA dehydrogenase (3-oxotetradecanoyl-CoA), EC 1.1.1.35
   3-Oxotetradecanoyl-CoA + proton + Nicotinamide adenine dinucleotide - reduced <=> (S)-3-Hydroxytetradecanoyl-CoA + Nicotinamide adenine dinucleotide  (cytoplasm)
   Genes: ((P998_RS15385 or P998_RS20235 or P998_RS12885 or WP_003143274.1 or WP_003146525.1 or P998_RS34105 or WP_003122887.1 or WP_003100703.1 or P998_RS19680 or P998_RS27590 or WP_003123194.1) and (P998_RS24670 or P998_RS19680)) or WP_003123194.1 or P998_RS19680 or P998_RS27590 or WP_003100703.1 or WP_003122887.1 or P998_RS34105 or WP_003143274.1 or WP_003146525.1 or P998_RS12885 or P998_RS15385 or P998_RS20235

111. 3-hydroxyacyl-CoA dehydrogenase (3-oxohexadecanoyl-CoA), EC 1.1.1.35
   3-oxopalmitoyl-CoA(4-) + proton + Nicotinamide adenine dinucleotide - reduced <=> (S)-3-Hydroxyhexadecanoyl-CoA + Nicotinamide adenine dinucleotide  (cytoplasm)
   Genes: ((WP_003122887.1 or P998_RS34105 or WP_003143274.1 or WP_003146525.1 or P998_RS12885 or P998_RS15385 or P998_RS20235 or WP_003123194.1 or P998_RS19680 or P998_RS27590 or WP_003100703.1) and (P998_RS24670 or P998_RS19680)) or WP_003146525.1 or WP_003143274.1 or P998_RS34105 or WP_003122887.1 or P998_RS15385 or P998_RS20235 or P998_RS12885 or WP_003123194.1 or WP_003100703.1 or P998_RS27590 or P998_RS19680

112. 3-hydroxyadipyl-CoA dehydrogenase (NADH), EC 1.1.1.35
   (3S)-3-Hydroxyadipyl-CoA + Nicotinamide adenine dinucleotide => proton + Nicotinamide adenine dinucleotide - reduced + 3-Oxoadipyl-CoA  (cytoplasm)
   Genes: ((P998_RS19680 or P998_RS24670) and (WP_003100703.1 or P998_RS19680 or P998_RS27590 or WP_003123194.1 or P998_RS15385 or P998_RS20235 or P998_RS12885 or WP_003143274.1 or WP_003146525.1 or P998_RS34105 or WP_003122887.1)) or P998_RS27590 or P998_RS19680 or WP_003100703.1 or WP_003123194.1 or P998_RS12885 or P998_RS20235 or P998_RS15385 or P998_RS34105 or WP_003122887.1 or WP_003146525.1 or WP_003143274.1

113. beta-ketoacyl-ACP synthase, EC 2.3.1.41
   Acetyl-ACP + proton + Malonyl-[acyl-carrier protein] => acyl carrier protein + Acetoacetyl-ACP + Carbon dioxide  (cytoplasm)
   Genes: ((P998_RS11510 or P998_RS11285) and (P998_RS27515 or P998_RS13130)) or P998_RS20330 or WP_024082598.1 or WP_003111059.1

114. 3-oxoacyl-[acyl-carrier-protein] reductase (n-C4:0), EC 1.1.1.100
   Acetoacetyl-ACP + proton + Nicotinamide adenine dinucleotide phosphate - reduced <=> (3R)-3-Hydroxyacyl-[acyl-carrier protein] + Nicotinamide adenine dinucleotide phosphate  (cytoplasm)
   Genes: P998_RS25500 or P998_RS13120

115. 3-hydroxyacyl-[acyl-carrier-protein] dehydratase (n-C4:0), EC 4.2.1.59
   (3R)-3-Hydroxyacyl-[acyl-carrier protein] => But-2-enoyl-[acyl-carrier protein] + Water  (cytoplasm)

116. enoyl-[acyl-carrier-protein] reductase (NADH) (n-C4:0), EC 1.3.1.9
   But-2-enoyl-[acyl-carrier protein] + proton + Nicotinamide adenine dinucleotide - reduced => Butyryl-ACP (n-C4:0ACP) + Nicotinamide adenine dinucleotide  (cytoplasm)
   Genes: P998_RS19300

117. 3-oxoacyl-[acyl-carrier-protein] synthase (n-C6:0), EC 2.3.1.41
   Butyryl-ACP (n-C4:0ACP) + proton + Malonyl-[acyl-carrier protein] => 3-Oxohexanoyl-[acyl-carrier protein] + acyl carrier protein + Carbon dioxide  (cytoplasm)
   Genes: ((P998_RS11510 or P998_RS11285) and (P998_RS27515 or P998_RS13130)) or P998_RS20330 or WP_024082598.1 or WP_003111059.1

118. 3-oxoacyl-[acyl-carrier-protein] reductase (n-C6:0), EC 1.1.1.100
   3-Oxohexanoyl-[acyl-carrier protein] + proton + Nicotinamide adenine dinucleotide phosphate - reduced <=> (R)-3-Hydroxyhexanoyl-[acyl-carrier protein] + Nicotinamide adenine dinucleotide phosphate  (cytoplasm)
   Genes: P998_RS13120 or P998_RS25500

119. 3-hydroxyacyl-[acyl-carrier-protein] dehydratase (n-C6:0), EC 4.2.1.59
   (R)-3-Hydroxyhexanoyl-[acyl-carrier protein] => Water + trans-Hex-2-enoyl-[acyl-carrier protein]  (cytoplasm)

120. enoyl-[acyl-carrier-protein] reductase (NADH) (n-C6:0), EC 1.3.1.9
   proton + Nicotinamide adenine dinucleotide - reduced + trans-Hex-2-enoyl-[acyl-carrier protein] => Hexanoyl-ACP (n-C6:0ACP) + Nicotinamide adenine dinucleotide  (cytoplasm)
   Genes: P998_RS19300

121. 3-oxoacyl-[acyl-carrier-protein] synthase (n-C8:0), EC 2.3.1.41
   proton + Hexanoyl-ACP (n-C6:0ACP) + Malonyl-[acyl-carrier protein] => 3-Oxooctanoyl-[acyl-carrier protein] + acyl carrier protein + Carbon dioxide  (cytoplasm)
   Genes: ((P998_RS13130 or P998_RS27515) and (P998_RS11510 or P998_RS11285)) or P998_RS20330 or WP_024082598.1 or WP_003111059.1

122. 3-oxoacyl-[acyl-carrier-protein] reductase (n-C8:0), EC 1.1.1.100
   3-Oxooctanoyl-[acyl-carrier protein] + proton + Nicotinamide adenine dinucleotide phosphate - reduced <=> (R)-3-Hydroxyoctanoyl-[acyl-carrier protein] + Nicotinamide adenine dinucleotide phosphate  (cytoplasm)
   Genes: P998_RS13120 or P998_RS25500

123. 3-hydroxyacyl-[acyl-carrier-protein] dehydratase (n-C8:0), EC 4.2.1.59
   (R)-3-Hydroxyoctanoyl-[acyl-carrier protein] => Water + trans-Oct-2-enoyl-[acyl-carrier protein]  (cytoplasm)

124. enoyl-[acyl-carrier-protein] reductase (NADH) (n-C8:0), EC 1.3.1.9
   proton + Nicotinamide adenine dinucleotide - reduced + trans-Oct-2-enoyl-[acyl-carrier protein] => Nicotinamide adenine dinucleotide + Octanoyl-ACP (n-C8:0ACP)  (cytoplasm)
   Genes: P998_RS19300

125. 3-oxoacyl-[acyl-carrier-protein] synthase (n-C10:0), EC 2.3.1.41
   proton + Malonyl-[acyl-carrier protein] + Octanoyl-ACP (n-C8:0ACP) => 3-Oxodecanoyl-[acyl-carrier protein] + acyl carrier protein + Carbon dioxide  (cytoplasm)
   Genes: ((P998_RS11510 or P998_RS11285) and (P998_RS27515 or P998_RS13130)) or P998_RS20330 or WP_003111059.1 or WP_024082598.1

126. 3-oxoacyl-[acyl-carrier-protein] reductase (n-C10:0), EC 1.1.1.100
   3-Oxodecanoyl-[acyl-carrier protein] + proton + Nicotinamide adenine dinucleotide phosphate - reduced <=> (R)-3-Hydroxydecanoyl-[acyl-carrier protein] + Nicotinamide adenine dinucleotide phosphate  (cytoplasm)
   Genes: P998_RS13120 or P998_RS25500

127. 3-hydroxyacyl-[acyl-carrier-protein] dehydratase (n-C10:0), EC 4.2.1.59
   (R)-3-Hydroxydecanoyl-[acyl-carrier protein] => Water + trans-Dec-2-enoyl-[acyl-carrier protein]  (cytoplasm)

128. enoyl-[acyl-carrier-protein] reductase (NADH) (n-C10:0), EC 1.3.1.9
   proton + Nicotinamide adenine dinucleotide - reduced + trans-Dec-2-enoyl-[acyl-carrier protein] => Decanoyl-ACP (n-C10:0ACP) + Nicotinamide adenine dinucleotide  (cytoplasm)
   Genes: P998_RS19300

129. 3-oxoacyl-[acyl-carrier-protein] synthase (n-C12:0), EC 2.3.1.41
   Decanoyl-ACP (n-C10:0ACP) + proton + Malonyl-[acyl-carrier protein] => 3-Oxododecanoyl-[acyl-carrier protein] + acyl carrier protein + Carbon dioxide  (cytoplasm)
   Genes: ((P998_RS13130 or P998_RS27515) and (P998_RS11510 or P998_RS11285)) or P998_RS20330 or WP_024082598.1 or WP_003111059.1

130. 3-oxoacyl-[acyl-carrier-protein] reductase (n-C12:0), EC 1.1.1.100
   3-Oxododecanoyl-[acyl-carrier protein] + proton + Nicotinamide adenine dinucleotide phosphate - reduced <=> (R)-3-Hydroxydodecanoyl-[acyl-carrier protein] + Nicotinamide adenine dinucleotide phosphate  (cytoplasm)
   Genes: P998_RS25500 or P998_RS13120

131. 3-hydroxyacyl-[acyl-carrier-protein] dehydratase (n-C12:0), EC 4.2.1.59
   (R)-3-Hydroxydodecanoyl-[acyl-carrier protein] => Water + trans-Dodec-2-enoyl-[acyl-carrier protein]  (cytoplasm)

132. enoyl-[acyl-carrier-protein] reductase (NADH) (n-C12:0), EC 1.3.1.9
   proton + Nicotinamide adenine dinucleotide - reduced + trans-Dodec-2-enoyl-[acyl-carrier protein] => Dodecanoyl-ACP (n-C12:0ACP) + Nicotinamide adenine dinucleotide  (cytoplasm)
   Genes: P998_RS19300

133. 3-oxoacyl-[acyl-carrier-protein] synthase (n-C14:0), EC 2.3.1.41
   Dodecanoyl-ACP (n-C12:0ACP) + proton + Malonyl-[acyl-carrier protein] => 3-Oxotetradecanoyl-[acyl-carrier protein] + acyl carrier protein + Carbon dioxide  (cytoplasm)
   Genes: ((P998_RS27515 or P998_RS13130) and (P998_RS11510 or P998_RS11285)) or P998_RS20330 or WP_024082598.1 or WP_003111059.1

134. 3-oxoacyl-[acyl-carrier-protein] reductase (n-C14:0), EC 1.1.1.100
   3-Oxotetradecanoyl-[acyl-carrier protein] + proton + Nicotinamide adenine dinucleotide phosphate - reduced <=> (R)-3-Hydroxytetradecanoyl-[acyl-carrier protein] + Nicotinamide adenine dinucleotide phosphate  (cytoplasm)
   Genes: P998_RS25500 or P998_RS13120

135. 3-hydroxyacyl-[acyl-carrier-protein] dehydratase (n-C14:0), EC 4.2.1.59
   (R)-3-Hydroxytetradecanoyl-[acyl-carrier protein] => Water + trans-Tetradec-2-enoyl-[acyl-carrier protein]  (cytoplasm)

136. enoyl-[acyl-carrier-protein] reductase (NADH) (n-C14:0), EC 1.3.1.9
   proton + Nicotinamide adenine dinucleotide - reduced + trans-Tetradec-2-enoyl-[acyl-carrier protein] => Myristoyl-ACP (n-C14:0ACP) + Nicotinamide adenine dinucleotide  (cytoplasm)
   Genes: P998_RS19300

137. 3-oxoacyl-[acyl-carrier-protein] synthase (n-C16:0), EC 2.3.1.41
   proton + Malonyl-[acyl-carrier protein] + Myristoyl-ACP (n-C14:0ACP) => 3-Oxohexadecanoyl-[acyl-carrier protein] + acyl carrier protein + Carbon dioxide  (cytoplasm)
   Genes: ((P998_RS11510 or P998_RS11285) and (P998_RS27515 or P998_RS13130)) or P998_RS20330 or WP_024082598.1 or WP_003111059.1

138. 3-oxoacyl-[acyl-carrier-protein] reductase (n-C16:0), EC 1.1.1.100
   3-Oxohexadecanoyl-[acyl-carrier protein] + proton + Nicotinamide adenine dinucleotide phosphate - reduced <=> R-3-hydroxypalmitoyl-[acyl-carrier protein] + Nicotinamide adenine dinucleotide phosphate  (cytoplasm)
   Genes: P998_RS13120 or P998_RS25500

139. Palmitoyl Coenzyme A Hydrolase
   arachidyl coenzyme A + Water <=> arachidate + Coenzyme A + proton  (cytoplasm)
   Genes: WP_003146700.1

140. Palmitoyl Coenzyme A Hydrolase
   docosanoylcoa + Water <=> Coenzyme A + Behenic acid + proton  (cytoplasm)
   Genes: P998_RS09890

141. Palmitoyl Coenzyme A Hydrolase, EC 3.1.2.2
   Water + tetracosanoyl-CoA (n-C24:0CoA) <=> Coenzyme A + proton + lignocerate  (cytoplasm)
   Genes: P998_RS09890

142. RE3237
   Water + nervonyl coenzyme A <=> Coenzyme A + proton + nervonate  (cytoplasm)
   Genes: P998_RS09890

143. RE3238
   11-cis-eicosenoyl-CoA + Water <=> Eicosenoic acid + Coenzyme A + proton  (cytoplasm)
   Genes: P998_RS09890

144. RE3239
   cis-13-docosenoyl-CoA + Water <=> Coenzyme A + docosenoic acid (C22:1) + proton  (cytoplasm)
   Genes: P998_RS09890